KBase model GCF_000208405.1: Glycerophospholipid metabolism
Organism: Selenomonas sputigena ATCC 35185
38 reactions and 8 genes.
The model file names no subsystems; reactions are grouped by the subsystem or pathway that their identifiers have in BiGG, VMH, KEGG or MetaCyc, so a group may be only a fragment of its pathway.

1. glycerol-3-phosphate acyltransferase (C18:0) (rxn08551_c0), EC 2.3.1.15
   H+ + Glycerol-3-phosphate + Octadecanoyl-ACP -> ACP + 1-octadecanoyl-sn-glycerol 3-phosphate  (cytosol)
   Genes: SELSP_RS08760 and SELSP_RS06275

2. 1-octadecanoyl-sn-glycerol 3-phosphate O-acyltransferase (n-C18:0) (rxn08088_c0), EC 2.3.1.51
   2 H+ + Octadecanoyl-ACP + 1-octadecanoyl-sn-glycerol 3-phosphate -> ACP + 1,2-dioctadecanoyl-sn-glycerol 3-phosphate  (cytosol)
   Genes: SELSP_RS06300

3. CDP-diacylglycerol synthetase (n-C18:0) (rxn08311_c0), EC 2.7.7.41
   CTP + 1,2-dioctadecanoyl-sn-glycerol 3-phosphate <-> PPi + H+ + CDP-1,2-dioctadecanoylglycerol  (cytosol)
   Genes: SELSP_RS07265

4. Phosphatidylserine syntase (n-C18:0) (rxn09210_c0), EC 2.7.8.8
   L-Serine + CDP-1,2-dioctadecanoylglycerol -> CMP + 2 H+ + phosphatidylserine dioctadecanoyl  (cytosol)
   Genes: SELSP_RS05795

5. Phosphatidylserine decarboxylase (n-C18:0) (rxn09202_c0), EC 4.1.1.65
   2 H+ + phosphatidylserine dioctadecanoyl <-> CO2 + phosphatidylethanolamine dioctadecanoyl  (cytosol)
   Genes: SELSP_RS05800

6. Phosphatidylglycerol synthase (n-C18:0) (rxn09113_c0), EC 2.7.8.5
   Glycerol-3-phosphate + CDP-1,2-dioctadecanoylglycerol -> CMP + Phosphatidylglycerophosphate dioctadecanoyl  (cytosol)

7. phosphatidylglycerol phosphate phosphatase (n-C18:0) (rxn09106_c0), EC 3.1.3.27
   H2O + Phosphatidylglycerophosphate dioctadecanoyl -> Phosphate + H+ + Phosphatidylglycerol dioctadecanoyl  (cytosol)

8. glycerol-3-phosphate acyltransferase (C12:0) (rxn08546_c0), EC 2.3.1.15
   Glycerol-3-phosphate + Dodecanoyl-ACP -> ACP + 1-dodecanoyl-sn-glycerol 3-phosphate  (cytosol)
   Genes: SELSP_RS08760 and SELSP_RS06275

9. 1-tetradecanoyl-sn-glycerol 3-phosphate O-acyltransferase (n-C12:0) (rxn08083_c0), EC 2.3.1.51
   H+ + Dodecanoyl-ACP + 1-dodecanoyl-sn-glycerol 3-phosphate -> ACP + 1,2-didodecanoyl-sn-glycerol 3-phosphate  (cytosol)
   Genes: SELSP_RS06300

10. CDP-diacylglycerol synthetase (n-C12:0) (rxn08306_c0), EC 2.7.7.41
   CTP + 1,2-didodecanoyl-sn-glycerol 3-phosphate <-> PPi + H+ + CDP-1,2-didodecanoylglycerol  (cytosol)
   Genes: SELSP_RS07265

11. Phosphatidylserine syntase (n-C12:0) (rxn09205_c0), EC 2.7.8.8
   L-Serine + CDP-1,2-didodecanoylglycerol -> CMP + 2 H+ + phosphatidylserine didodecanoyl  (cytosol)
   Genes: SELSP_RS05795

12. Phosphatidylserine decarboxylase (n-C12:0) (rxn09197_c0), EC 4.1.1.65
   2 H+ + phosphatidylserine didodecanoyl <-> CO2 + phosphatidylethanolamine didodecanoyl  (cytosol)
   Genes: SELSP_RS05800

13. glycerol-3-phosphate acyltransferase (C14:0) (rxn08547_c0), EC 2.3.1.15
   Glycerol-3-phosphate + Myristoyl-ACP -> ACP + 1-tetradecanoyl-sn-glycerol 3-phosphate  (cytosol)
   Genes: SELSP_RS08760 and SELSP_RS06275

14. 1-tetradecanoyl-sn-glycerol 3-phosphate O-acyltransferase (n-C14:0) (rxn08084_c0), EC 2.3.1.51
   H+ + Myristoyl-ACP + 1-tetradecanoyl-sn-glycerol 3-phosphate -> ACP + 1,2-ditetradecanoyl-sn-glycerol 3-phosphate  (cytosol)
   Genes: SELSP_RS06300

15. CDP-diacylglycerol synthetase (n-C14:0) (rxn08307_c0), EC 2.7.7.41
   CTP + 1,2-ditetradecanoyl-sn-glycerol 3-phosphate <-> PPi + H+ + CDP-1,2-ditetradecanoylglycerol  (cytosol)
   Genes: SELSP_RS07265

16. Phosphatidylserine syntase (n-C14:0) (rxn09206_c0), EC 2.7.8.8
   L-Serine + CDP-1,2-ditetradecanoylglycerol -> CMP + 2 H+ + phosphatidylserine ditetradecanoyl  (cytosol)
   Genes: SELSP_RS05795

17. Phosphatidylserine decarboxylase (n-C14:0) (rxn09198_c0), EC 4.1.1.65
   2 H+ + phosphatidylserine ditetradecanoyl <-> CO2 + phosphatidylethanolamine ditetradecanoyl  (cytosol)
   Genes: SELSP_RS05800

18. sn-Glycerol-3-phosphate:(acceptor) 2-oxidoreductase (rxn00616_c0), EC 1.1.5.3, 1.1.99.5
   FAD + H+ + Glycerol-3-phosphate <-> Glycerone-phosphate + FADH2  (cytosol)
   Genes: SELSP_RS09715 or SELSP_RS09710

19. glycerol-3-phosphate acyltransferase (C18:1) (rxn08552_c0), EC 2.3.1.15
   2 H+ + Glycerol-3-phosphate + Octadecenoyl-ACP -> ACP + 1-octadec-11-enoyl-sn-glycerol 3-phosphate  (cytosol)
   Genes: SELSP_RS08760 and SELSP_RS06275

20. 1-octadec-7-enoyl-sn-glycerol 3-phosphate O-acyltransferase (n-C18:1) (rxn08089_c0), EC 2.3.1.51
   H+ + Octadecenoyl-ACP + 1-octadec-11-enoyl-sn-glycerol 3-phosphate -> ACP + 1,2-dioctadec-11-enoyl-sn-glycerol 3-phosphate  (cytosol)
   Genes: SELSP_RS06300

21. CDP-diacylglycerol synthetase (n-C18:1) (rxn08312_c0), EC 2.7.7.41
   CTP + 1,2-dioctadec-11-enoyl-sn-glycerol 3-phosphate <-> PPi + H+ + CDP-1,2-dioctadec-11-enoylglycerol  (cytosol)
   Genes: SELSP_RS07265

22. Phosphatidylserine syntase (n-C18:1) (rxn09211_c0), EC 2.7.8.8
   L-Serine + CDP-1,2-dioctadec-11-enoylglycerol -> CMP + 2 H+ + phosphatidylserine dioctadec-11-enoyl  (cytosol)
   Genes: SELSP_RS05795

23. Phosphatidylserine decarboxylase (n-C18:1) (rxn09203_c0), EC 4.1.1.65
   2 H+ + phosphatidylserine dioctadec-11-enoyl <-> CO2 + phosphatidylethanolamine dioctadec-11-enoyl  (cytosol)
   Genes: SELSP_RS05800

24. glycerol-3-phosphate acyltransferase (C14:1) (rxn08548_c0), EC 2.3.1.15
   2 H+ + Glycerol-3-phosphate + Tetradecenoyl-ACP -> ACP + 1-tetradec-7-enoyl-sn-glycerol 3-phosphate  (cytosol)
   Genes: SELSP_RS08760 and SELSP_RS06275

25. 1-tetradec-7-enoyl-sn-glycerol 3-phosphate O-acyltransferase (n-C14:1) (rxn08085_c0), EC 2.3.1.51
   H+ + Tetradecenoyl-ACP + 1-tetradec-7-enoyl-sn-glycerol 3-phosphate -> ACP + 1,2-ditetradec-7-enoyl-sn-glycerol 3-phosphate  (cytosol)
   Genes: SELSP_RS06300

26. CDP-diacylglycerol synthetase (n-C14:1) (rxn08308_c0), EC 2.7.7.41
   CTP + 1,2-ditetradec-7-enoyl-sn-glycerol 3-phosphate <-> PPi + H+ + CDP-1,2-ditetradec-7-enoylglycerol  (cytosol)
   Genes: SELSP_RS07265

27. Phosphatidylserine syntase (n-C14:1) (rxn09207_c0), EC 2.7.8.8
   L-Serine + CDP-1,2-ditetradec-7-enoylglycerol -> CMP + 2 H+ + phosphatidylserine ditetradec-7-enoyl  (cytosol)
   Genes: SELSP_RS05795

28. Phosphatidylserine decarboxylase (n-C14:1) (rxn09199_c0), EC 4.1.1.65
   2 H+ + phosphatidylserine ditetradec-7-enoyl <-> CO2 + phosphatidylethanolamine ditetradec-7-enoyl  (cytosol)
   Genes: SELSP_RS05800

29. glycerol-3-phosphate acyltransferase (C16:1) (rxn08550_c0), EC 2.3.1.15
   2 H+ + Glycerol-3-phosphate + Hexadecenoyl-ACP -> ACP + 1-hexadec-9-enoyl-sn-glycerol 3-phosphate  (cytosol)
   Genes: SELSP_RS08760 and SELSP_RS06275

30. 1-hexadec-7-enoyl-sn-glycerol 3-phosphate O-acyltransferase (n-C16:1) (rxn08087_c0), EC 2.3.1.51
   H+ + Hexadecenoyl-ACP + 1-hexadec-9-enoyl-sn-glycerol 3-phosphate -> ACP + 1,2-dihexadec-9-enoyl-sn-glycerol 3-phosphate  (cytosol)
   Genes: SELSP_RS06300

31. CDP-diacylglycerol synthetase (n-C16:1) (rxn08310_c0), EC 2.7.7.41
   CTP + 1,2-dihexadec-9-enoyl-sn-glycerol 3-phosphate <-> PPi + H+ + CDP-1,2-dihexadec-9-enoylglycerol  (cytosol)
   Genes: SELSP_RS07265

32. Phosphatidylserine syntase (n-C16:1) (rxn09209_c0), EC 2.7.8.8
   L-Serine + CDP-1,2-dihexadec-9-enoylglycerol -> CMP + 2 H+ + phosphatidylserine dihexadec-9-enoyl  (cytosol)
   Genes: SELSP_RS05795

33. Phosphatidylserine decarboxylase (n-C16:1) (rxn09201_c0), EC 4.1.1.65
   2 H+ + phosphatidylserine dihexadec-9-enoyl <-> CO2 + phosphatidylethanolamine dihexadec-9enoyl  (cytosol)
   Genes: SELSP_RS05800

34. glycerol-3-phosphate acyltransferase (C16:0) (rxn08549_c0), EC 2.3.1.15
   2 H+ + Glycerol-3-phosphate + Palmitoyl-ACP -> ACP + 1-hexadecanoyl-sn-glycerol 3-phosphate  (cytosol)
   Genes: SELSP_RS08760 and SELSP_RS06275

35. 1-hexadecanoyl-sn-glycerol 3-phosphate O-acyltransferase (n-C16:0) (rxn08086_c0), EC 2.3.1.51
   H+ + Palmitoyl-ACP + 1-hexadecanoyl-sn-glycerol 3-phosphate -> ACP + 1,2-dihexadecanoyl-sn-glycerol 3-phosphate  (cytosol)
   Genes: SELSP_RS06300

36. CDP-diacylglycerol synthetase (n-C16:0) (rxn08309_c0), EC 2.7.7.41
   CTP + 1,2-dihexadecanoyl-sn-glycerol 3-phosphate <-> PPi + H+ + CDP-1,2-dihexadecanoylglycerol  (cytosol)
   Genes: SELSP_RS07265

37. Phosphatidylserine syntase (n-C16:0) (rxn09208_c0), EC 2.7.8.8
   L-Serine + CDP-1,2-dihexadecanoylglycerol -> CMP + 2 H+ + phosphatidylserine dihexadecanoyl  (cytosol)
   Genes: SELSP_RS05795

38. Phosphatidylserine decarboxylase (n-C16:0) (rxn09200_c0), EC 4.1.1.65
   2 H+ + phosphatidylserine dihexadecanoyl <-> CO2 + phosphatidylethanolamine dihexadecanoyl  (cytosol)
   Genes: SELSP_RS05800

Genes: SELSP_RS06300, SELSP_RS07265, SELSP_RS05795, SELSP_RS05800, SELSP_RS08760, SELSP_RS06275, SELSP_RS09715, SELSP_RS09710